Butanoate metabolism in Lactobacillus sp. HMSC066G01
Subsystem of Lactobacillus sp. HMSC066G01 (Tjmoutinho/Lactobacillus), a genome-scale metabolic model of Lactobacillus sp. HMSC066G01. It holds 3 reactions and 3 genes.
The model file names no subsystems; reactions are grouped by the subsystem or pathway that their identifiers have in BiGG, VMH, KEGG or MetaCyc, so a group may be only a fragment of its pathway.

- ACTN ⇌ (S)-Acetoin in the cytosol. (R)-Acetoin racemase (EC 5.1.2.4), encoded by 1739342_._3_._peg_._1144.
- NADH + H+ + Butanal ⇌ NAD + n-Butanol in the cytosol. rxn02527 (EC 1.1.1.-), encoded by 1739342_._3_._peg_._2614.
- ATP + CoA + Acetoacetate → PPi + AMP + H+ + Acetoacetyl-CoA in the cytosol. Acetoacetate:CoA ligase (AMP-forming) (EC 6.2.1.16), encoded by 1739342_._3_._peg_._753.